Rpom_0 (C-CoMP-STC/rpom-fba), a genome-scale metabolic model of an organism or community that the file does not name: subsystems with one or two reactions (part 3 of 3)
The model file names no subsystems; reactions are grouped by the subsystem or pathway that their identifiers have in BiGG, VMH, KEGG or MetaCyc, so a group may be only a fragment of its pathway.

2-deoxy-D-ribose degradation I
- 2'-deoxyribose + ATP → ADP + 2-deoxy-D-ribose 5-phosphate + H+ in the cytosol. RXN-14223 (EC 2.7.1.15), encoded by x(353).

Nicotinate and nicotinamide metabolism
- beta-nicotinate D-ribonucleotide + H2O → beta-D-ribosylnicotinate + phosphate in the cytosol. Nicotinate D-ribonucleotide phosphohydrolase (EC 3.1.3.5), encoded by x(892) or x(1164) or x(814).

L-methionine degradation II
- L-methionine → (2Z)-2-aminobut-2-enoate + methanethiol + H+ in the cytosol. L-methionine methanethiol-lyase, encoded by x(462).

5'-deoxyadenosine degradation I
- 5'-deoxyadenosine + phosphate → adenine + 5-deoxy-alpha-ribose 1-phosphate in the cytosol. RXN-14304 (EC 2.4.2.28), encoded by x(446).

D-sorbitol degradation I
- NAD+ + D-sorbitol → keto-D-fructose + NADH + H+ in the cytosol. D-Glucitol:NAD+ 2-oxidoreductase (EC 1.1.1.14), encoded by x(308).
- keto-D-fructose → beta-D-fructofuranose in the cytosol. RXN-14515, no gene assigned.

lincomycin A biosynthesis
- keto-D-fructose 6-phosphate ⇌ beta-D-fructofuranose 6-phosphate in the cytosol. RXN-14812, no gene assigned.

thiamine formation from pyrithiamine and oxythiamine (yeast)
- oxythiamine + H2O ⇌ 5-(hydroxymethyl)-2-methyl-4(1H)-pyrimidinone + H+ + 5-(2-hydroxyethyl)-4-methylthiazole in the cytosol. RXN-14858 (EC 3.5.99.-), encoded by x(433).

phosphatidate biosynthesis (yeast)
- sn-glycerol 3-phosphate + oleoyl-CoA ⇌ CoA + 1-oleoyl-sn-glycerol 3-phosphate in the cytosol. RXNQT-4385 (EC 2.3.1.15), encoded by x(1063) or x(1062).
- 1-oleoyl-sn-glycerol 3-phosphate + oleoyl-CoA ⇌ CoA + dioleoyl phosphatidate in the cytosol. RXN-15043 (EC 2.3.1.51), encoded by x(1145) or x(1144) or x(1143).

L-cysteine degradation II
- L-cysteine → 2-aminoprop-2-enoate + hydrogen sulfide in the cytosol. RXN-15129, encoded by x(936).

superpathway of L-cysteine biosynthesis (fungi)
- L-cystathionine + H2O → 2-oxobutanoate + ammonium + L-cysteine in the cytosol. CYSTAGLY-RXN (EC 4.4.1.1), encoded by x(936).

2-chloroacrylate degradation I
- (S)-2-chloropropanoate + H2O → chloride + (R)-lactate + H+ in the cytosol. 2-chloroacrylate reductase (EC 3.8.1.2), encoded by x(461).

drosopterin and aurodrosopterin biosynthesis
- 7,8-dihydropterin + H+ + H2O ⇌ ammonium + 7,8-dihydrolumazine in the cytosol. dihydropterin deaminase (EC 3.5.4.3), encoded by x(981).

sulfide oxidation III (persulfide dioxygenase)
- S-sulfanylglutathione + glutathione ⇌ hydrogen sulfide + glutathione disulfide in the cytosol. RXN-15348 (EC 1.8.4.-), no gene assigned.

gliotoxin biosynthesis
- 3-benzyl-3,6-dihydroxy-6-(hydroxymethyl)-diketopiperazine + 2 glutathione ⇌ 3-benzyl-3,6 -bis(glutathione)- 6-(hydroxymethyl)-diketopiperazine + 2 H2O in the cytosol. 3-benzyl-3,6-dihydroxy-6-(hydroxymethyl)-diketopiperazine glutathione S-transferase (EC 2.5.1.18), encoded by x(1109) or x(1108) or x(1107) or x(1106) or x(1105) or x(1104) or x(1103) or x(1102) or x(1101) or x(1100) or x(1099) or x(1098) or x(1097) or x(1096) or x(1095) or x(1094).

tetrahydromethanopterin biosynthesis
- ATP + 2-amino-6-[1-hydroxyethyl]-7-methyl-7,8-dihydropterin ⇌ AMP + [1-(2-amino-7-methyl-4-oxo-7,8-dihydro-3H-pteridin-6-yl)]ethyl diphosphate + H+ in the cytosol. RXN-15733 (EC 2.7.6.3), encoded by x(871).

nitrate reduction IX (dissimilatory)
- sn-glycerol 3-phosphate + a menaquinone → glycerone phosphate + a menaquinol in the cytosol. RXN-15740 (EC 1.1.5.3), encoded by x(896).

Chloroalkane and chloroalkene degradation
- 3-oxopropanoate + H+ ⇌ acetaldehyde + CO2 in the cytosol. rxn04782, encoded by x(974).

oleate biosynthesis III (cyanobacteria)
- sn-glycerol 3-phosphate + a stearoyl-[acp] ⇌ a soluble [acyl-carrier protein] + 1-stearoyl-sn-glycerol 3-phosphate in the cytosol. glycerol-3-phosphate acyltransferase (C18:0) (EC 2.3.1.15), encoded by x(1062).

pyruvate fermentation to butanol I
- butan-1-ol + NAD+ ⇌ butan-1-al + NADH + H+ in the cytosol. rxn02527 (EC 1.1.1.-), encoded by x(909) or x(910).

stigma estolide biosynthesis
- 18-hydroxyoleoyl-CoA + sn-glycerol 3-phosphate ⇌ CoA + 1-(18-hydroxyoleoyl)-sn-glycrol 3-phosphate in the cytosol. RXN-16117 (EC 2.3.1.15), encoded by x(1063) or x(1062).
- 18-hydroxylinoleoyl-CoA + 1-(18-hydroxyoleoyl)-sn-glycrol 3-phosphate ⇌ CoA + 1-[18-hydroxyoeoyl]-2-[18-hydroxy-lioleoyl]-sn-glycerol 3-phosphate in the cytosol. RXN-16118 (EC 2.3.1.51), encoded by x(1145) or x(1144) or x(1143).

docosahexaenoate biosynthesis III (6-desaturase, mammals)
- (2E,6Z,9Z,12Z,15Z,18Z,21Z)-tetracosaheptaenoyl-CoA + H2O → (3S,6Z,9Z,12Z,15Z,18Z,21Z)-3-hydroxytetracosahexaenoyl-CoA in the cytosol. RXN-16135 (EC 4.2.1.17), encoded by x(1037) or x(1038) or x(1039) or x(1040) or x(1041) or x(1042) or x(1060) or x(1043) or x(1044) or x(1045).
- (3S,6Z,9Z,12Z,15Z,18Z,21Z)-3-hydroxytetracosahexaenoyl-CoA + NAD+ → (6Z,9Z,12Z,15Z,18Z,21Z)-3-oxotetracosahexaenoyl-CoA + NADH + H+ in the cytosol. RXN-16136 (EC 1.1.1.-), encoded by x(1051) or x(1050).

suberin monomers biosynthesis
- 16-hydroxypalmitate + ATP + CoA ⇌ AMP + 16-hydroxypalmitoyl-CoA + diphosphate in the cytosol. RXN-16389 (EC 6.2.1.3), encoded by x(1021) or x(1181) or x(1020) or x(1019) or x(1018) or x(1017) or x(1016).
- ATP + CoA + alpha,omega-9Z-octadecenedioate ⇌ AMP + omega-carboxy-(9Z)-octadec-9-enoyl-CoA + diphosphate in the cytosol. RXN-16418 (EC 6.2.1.3), encoded by x(1016) or x(1017) or x(1018) or x(1019) or x(1020) or x(1181) or x(1021).

sporopollenin precursors biosynthesis
- ATP + CoA + 18-hydroxystearate ⇌ AMP + 18-hydroxystearoyl-CoA + diphosphate in the cytosol. RXN-16401 (EC 6.2.1.3), encoded by x(1021) or x(1181) or x(1020) or x(1019) or x(1018) or x(1017) or x(1016).
- 18-hydroxyoleate + ATP + CoA ⇌ AMP + 18-hydroxyoleoyl-CoA + diphosphate in the cytosol. RXN-16402 (EC 6.2.1.3), encoded by x(1021) or x(1181) or x(1020) or x(1019) or x(1018) or x(1017) or x(1016).

bis(guanylyl molybdenum cofactor) biosynthesis
- molybdopterin + MoO2-molybdopterin cofactor + H+ → bis(molybdenum cofactor) + H2O in the cytosol. RXN-16457, encoded by x(1110).
- bis(molybdenum cofactor) + 2 GTP + 2 H+ → bis(guanylyl molybdopterin) cofactor + 2 diphosphate in the cytosol. RXN-16456 (EC 2.7.7.77), encoded by x(1110).

4-deoxy-L-threo-hex-4-enopyranuronate degradation
- 4-deoxy-L-threo-hex-4-enopyranuronate ⇌ 5-dehydro-4-deoxy-D-glucuronate in the cytosol. RXN-12877, no gene assigned.

Spodoptera littoralis pheromone biosynthesis
- (11Z)-(S)-3-hydroxyhexadec-11-enoyl-CoA ⇌ (2E,11Z)-hexadec-2,11-dienoyl-CoA + H2O in the cytosol. RXN-16558 (EC 4.2.1.17), encoded by x(1037) or x(1038) or x(1039) or x(1040) or x(1041) or x(1042) or x(1060) or x(1043) or x(1044) or x(1045).
- (11Z)-(S)-3-hydroxyhexadec-11-enoyl-CoA + NAD+ ⇌ (11Z)-3-oxo-hexadecenoyl-CoA + NADH + H+ in the cytosol. RXN-16559 (EC 1.1.1.211), encoded by x(1051) or x(1050).

peptidoglycan maturation (meso-diaminopimelate containing)
- 2 ditrans,octacis-undecaprenyldiphospho-[(N-acetyl-beta-D-glucosaminyl)-(1,4)-]-N-acetyl-alpha-D-muramoyl-L-alanyl-gamma-D-glutamyl-meso-2,6-diaminopimeloyl-D-alanyl-D-alanine [cytosol] → a peptidoglycan dimer with pentapeptide stems (meso-diaminopimelate containing) [periplasm] + 2 H+ [cytosol] + 2 di-trans,octa-cis-undecaprenyl diphosphate [cytosol]. RXN-16689, no gene assigned.
- a peptidoglycan dimer with pentapeptide stems (meso-diaminopimelate containing) [periplasm] → Two disacharide linked murein units, pentapeptide crosslinked tetrapeptide (A2pm->D-ala) (middle of chain) [periplasm] + D-alanine [cytosol]. peptidoglycan transpeptidase (Gram-negative bacteria) (EC 3.4.16.4), encoded by x(608) or x(607).

guadinomine B biosynthesis
- ATP + hydrogencarbonate → ADP + carboxyphosphate in the cytosol. RXN-16909, encoded by x(820) or x(819).
- ammonium + carboxyphosphate → carbamate + 2 H+ + phosphate in the cytosol. RXN-16910, encoded by x(820) or x(819).

penicillin G and penicillin V biosynthesis
- isopenicillin N + H2O ⇌ 6-aminopenicillanate + L-2-aminoadipate in the cytosol. RXN-17061, encoded by x(262).

nocardicin A biosynthesis
- L-4-hydroxyphenylglycine-L-arginyl-D-4-hydroxyphenylglycine-L-seryl-L 4-hydroxyphenylglycine + H2O ⇌ D-4-hydroxyphenylglycine-L-seryl-L 4-hydroxyphenylglycine + L-4-hydroxyphenylglycine-L-arginine in the cytosol. RXN-17832 (EC 3.4.21.4), encoded by x(323).

oxygenic photosynthesis
- NADP+ + H+ + 2 a reduced ferredoxin [iron-sulfur] cluster ⇌ NADPH + 2 an oxidized ferredoxin [iron-sulfur] cluster in the cytosol. NADP+:ferredoxin oxidoreductase (EC 1.18.1.2), encoded by x(991) or x(992).

glyphosate degradation III
- ATP + glyphosate → adenine + alpha-D-ribose-1-[N-(phosphonomethyl)glycine]-5-triphosphate in the cytosol. RXN-17957 (EC 2.7.8.37), encoded by x(958).
- alpha-D-ribose-1-[N-(phosphonomethyl)glycine]-5-triphosphate + H2O → alpha-D-ribose-1-[N-(phosphonomethyl)glycine] 5-phosphate + diphosphate + H+ in the cytosol. RXN-17958 (EC 3.6.1.63), encoded by x(836).

crotonyl-CoA/ethylmalonyl-CoA/hydroxybutyryl-CoA cycle (engineered)
- acryloyl-CoA + CO2 + NADPH → (R)-methylmalonyl-CoA + NADP+ in the cytosol. RXN-18384 (EC 1.3.1.85), encoded by x(361).

lupulone and humulone biosynthesis
- ATP + CoA + isovalerate → AMP + isovaleryl-CoA + diphosphate in the cytosol. RXN-18446 (EC 6.2.1.1), encoded by x(730) or x(729) or x(728) or x(727).

colupulone and cohumulone biosynthesis
- ATP + CoA + isobutanoate → AMP + isobutanoyl-CoA + diphosphate in the cytosol. RXN-18447 (EC 6.2.1.1), encoded by x(730) or x(729) or x(728) or x(727).

L-isoleucine biosynthesis V
- ATP + CoA + 2-methylbutanoate → 2-methylbutanoyl-CoA + AMP + diphosphate in the cytosol. RXN-18448 (EC 6.2.1.1), encoded by x(730) or x(729) or x(728) or x(727).

sulfoacetaldehyde degradation I
- phosphate + sulfoacetaldehyde → acetyl phosphate + H+ + sulfite in the cytosol. acetyl-phosphate:sulfite S-acetyltransferase (acyl-phosphate (EC 2.3.3.15), encoded by x(818) or x(817).

beta-alanine degradation I
- 2-oxoglutarate + beta-alanine ⇌ L-glutamate + 3-oxopropanoate in the cytosol. 3-Aminopropanoate:2-oxoglutarate aminotransferase (EC 2.6.1.19), encoded by x(694).

formaldehyde oxidation II (glutathione-dependent)
- S-(hydroxymethyl)glutathione ⇌ formaldehyde + glutathione in the cytosol. S-(hydroxymethyl)glutathione synthase (EC 4.4.1.22), no gene assigned.
- S-formylglutathione + H2O → formate + glutathione + H+ in the cytosol. S-Formylglutathione hydrolase (EC 3.1.2.12), encoded by x(1131).

canavanine degradation
- L-canavanine + H2O ⇌ L-canaline + H+ + urea in the cytosol. RXN-34 (EC 3.5.3.1), encoded by x(540) or x(778).

ammonia oxidation III
- hydroxylamine + pyruvate → pyruvic oxime + H2O in the cytosol. RXN-3482, no gene assigned.

isethionate degradation
- isethionate + NADPH + oxygen + H+ → NADP+ + sulfoacetaldehyde + 2 H2O in the cytosol. isethionate dehydrogenase, no gene assigned.

L-lysine biosynthesis III
- (S)-2,3,4,5-tetrahydrodipicolinate + H+ + H2O ⇌ L-alpha-amino-epsilon-keto-pimelate in the cytosol. rxn03012 (EC 3.5.99.-), no gene assigned.

L-tryptophan degradation V (side chain pathway)
- indole-3-glycol + NAD+ ⇌ indole-3-glycol aldehyde + NADH + H+ in the cytosol. RXN-5424 (EC 1.1.1.1), encoded by x(910) or x(909).

(S)-reticuline biosynthesis I
- oxygen + 2 L-tyrosine → 2 L-dopa in the cytosol. 1,2-Benzenediol:oxygen oxidoreductase, encoded by x(641).

choline degradation IV
- betaine aldehyde hydrate ⇌ betaine aldehyde + H2O in the cytosol. RXN-6268, no gene assigned.

phytate degradation I
- 1D-myo-inositol 2-monophosphate + H2O → myo-inositol + phosphate in the cytosol. RXN-10949 (EC 3.1.3.25), encoded by x(654).
- 1D-myo-inositol 1-monophosphate + H2O → myo-inositol + phosphate in the cytosol. myo-Inositol 1-phosphate phosphahydrolase (EC 3.1.3.25), encoded by x(654).

fluorene degradation I
- 2-oxopent-4-enoate ⇌ (2Z)-2-hydroxypenta-2,4-dienoate in the cytosol. RXN-7282, no gene assigned.

indole-3-acetate biosynthesis IV (bacteria)
- (indole-3-yl)acetonitrile + H2O → (indol-3-yl)acetamide in the cytosol. Indole-3-acetamide hydro-lyase (EC 4.2.1.84), encoded by x(1080) or x(1079).

L-valine degradation II
- isobutanol + NAD+ ⇌ isobutanal + NADH + H+ in the cytosol. RXN-7657 (EC 1.1.1.1), encoded by x(910) or x(909).

L-leucine degradation III
- 3-methylbutanol + NAD+ ⇌ 3-methylbutanal + NADH + H+ in the cytosol. 3-Methylbutanol:NAD(P) oxidoreductase (EC 1.1.1.1), encoded by x(910) or x(909).

L-isoleucine degradation II
- 2-methylbutanol + NAD+ ⇌ 2-methylbutanal + NADH + H+ in the cytosol. RXN-7694 (EC 1.1.1.1), encoded by x(910) or x(909).

L-phenylalanine degradation III
- 2-phenylethanol + NAD+ ⇌ NADH + phenylacetaldehyde + H+ in the cytosol. Phenylethylalcohol:NAD+ oxidoreductase (EC 1.1.1.1), encoded by x(910) or x(909).

L-methionine degradation III
- methionol + NAD+ ⇌ 3-(methylsulfanyl)propanal + NADH + H+ in the cytosol. RXN-7706 (EC 1.1.1.1), encoded by x(910) or x(909).

pyrimidine deoxyribonucleotide phosphorylation
- ATP + dCMP → ADP + dCDP in the cytosol. ATP:CMP phosphotransferase (EC 2.7.4.13, 2.7.4.14, 2.7.4.25), encoded by x(660).

reductive TCA cycle II
- (3S)-citryl-CoA ⇌ acetyl-CoA + oxaloacetate in the cytosol. (3S)-Citryl-CoA oxaloacetate-lyase (EC 4.1.3.34), encoded by x(1121).

L-arginine biosynthesis III (via N-acetyl-L-citrulline)
- N-acetyl-L-citrulline + H2O ⇌ acetate + L-citrulline in the cytosol. N-acetyl-L-citrulline amidohydrolase (EC 3.5.1.16), encoded by x(610) or x(609).

putrescine degradation V
- putrescine + pyruvate ⇌ 4-aminobutanal + L-alanine in the cytosol. putrescine:pyruvate aminotransferase (EC 2.6.1.113), no gene assigned.

L-lysine degradation V
- D-lysine + oxygen + H2O → 6-amino-2-oxohexanoate + ammonium + hydrogen peroxide in the cytosol. RXN-8163 (EC 1.4.3.3), encoded by x(242).
- 6-amino-2-oxohexanoate → 1-piperideine-2-carboxylate + H+ + H2O in the cytosol. 6-Amino-2-oxohexanoate cyclation, no gene assigned.

L-lysine degradation VI
- (S)-2-amino-6-oxohexanoate ⇌ 1-piperideine 6-carboxylate + H+ + H2O in the cytosol. 2-Aminoadipate 6-semialdehyde, no gene assigned.

L-lysine degradation VII
- 6-amino-2-oxohexanoate + hydrogen peroxide → 5-aminopentanoate + CO2 + H2O in the cytosol. RXN-8243, no gene assigned.

Vitamin B6 metabolism
- (2S)-2-amino-3-oxo-4-phosphonooxybutanoate + H+ → 3-amino-1-hydroxyacetone 1-phosphate + CO2 in the cytosol. rxn05116, no gene assigned.

sucrose degradation V (sucrose alpha-glucosidase)
- beta-D-fructofuranose 1-phosphate ⇌ glycerone phosphate + D-glyceraldehyde in the cytosol. D-Fructose 1-phosphate D-glyceraldehyde-3-phosphate-lyase (EC 4.1.2.13), encoded by x(137).

Citrate cycle (TCA cycle)
- NADP+ + D-threo-isocitrate ⇌ NADPH + oxalosuccinate + H+ in the cytosol. IDH (ambiguous), encoded by x(872).
- oxalosuccinate + H+ ⇌ 2-oxoglutarate + CO2 in the cytosol. Oxalosuccinate:NADP+ oxidoreductase (decarboxylating), encoded by x(872).

diethylphosphate degradation
- ethylphosphate + H2O → ethanol + phosphate in the cytosol. RXN-8748 (EC 3.1.3.1), encoded by x(892) or x(893) or x(894).

adenosylcobalamin biosynthesis I (anaerobic)
- 2 ATP + cobyrinate + 2 L-glutamine + 2 H2O → 2 ADP + cob(II)yrinate a,c-diamide + 2 L-glutamate + 2 H+ + 2 phosphate in the cytosol. rxn06979 (EC 6.3.5.11), encoded by x(802) or x(803).

alliin metabolism
- 2-aminoprop-2-enoate + H2O → ammonium + pyruvate in the cytosol. 2-Aminoacrylate aminohydrolase, no gene assigned.

polyisoprenoid biosynthesis (E. coli)
- 8 isopentenyl diphosphate + (2E,6E)-farnesyl diphosphate → 8 diphosphate + di-trans,octa-cis-undecaprenyl diphosphate in the cytosol. di-trans,poly-cis-Decaprenyl-diphosphate:isopentenyl-diphosphate (EC 2.5.1.31), encoded by x(243) or x(135).
- di-trans,octa-cis-undecaprenyl diphosphate + H2O → di-trans,octa-cis-undecaprenyl phosphate + H+ + phosphate in the cytosol. Undecaprenyl-diphosphate phosphohydrolase (EC 3.6.1.27), encoded by x(593).

hypoglycin biosynthesis
- hypoglycin A + glutathione → hypoglycin B + L-cysteinylglycine in the cytosol. RXN-9157 (EC 2.3.2.2), encoded by x(1193) or x(1192) or x(1191).

menaquinol-7 biosynthesis
- all-trans-heptaprenyl diphosphate + 1,4-dihydroxy-2-naphthoate + H+ → CO2 + demethylmenaquinol-7 + diphosphate in the cytosol. RXN-9190 (EC 2.5.1.74), no gene assigned.
- demethylmenaquinol-7 + S-adenosyl-L-methionine → S-adenosyl-L-homocysteine + menaquinol-7 + H+ in the cytosol. RXN-9191 (EC 2.1.1.163), encoded by x(1173).

ubiquinol-10 biosynthesis (prokaryotic)
- 3-demethylubiquinol-10 + S-adenosyl-L-methionine → S-adenosyl-L-homocysteine + ubiquinol-10 + H+ in the cytosol. 3-demethylubiquinone-10 3-O-methyltransferase (EC 2.1.1.64), encoded by x(1118).

bacterial bioluminescence
- FMNH2 + NAD+ ⇌ FMN + NADH + 2 H+ in the cytosol. FMNH2:NAD+ oxidoreductase (EC 1.5.1.42), encoded by x(968).

stearate biosynthesis I (animals and fungi)
- (3R)-3-hydroxyoctadecanoyl-CoA + NADP+ ⇌ 3-oxooctadecanoyl-CoA + NADPH + H+ in the cytosol. 3-oxo-stearoyl-CoA-reductase (EC 1.1.1.-), encoded by x(1179).

palmitoleate biosynthesis II (plants and bacteria)
- a palmitoleoyl-[acp] + H2O → a soluble [acyl-carrier protein] + palmitoleate + H+ in the cytosol. RXN-9550 (EC 3.1.2.14), encoded by x(256).

oleate biosynthesis I (plants)
- ATP + CoA + oleate → AMP + oleoyl-CoA + diphosphate in the cytosol. acyl coa transferase (c18:1(c9)) (EC 6.2.1.3), encoded by x(1021) or x(1181) or x(1020) or x(1019) or x(1018) or x(1017) or x(1016).

superpathway of dimethylsulfoniopropanoate degradation
- dimethylsulfoniopropanoate + a tetrahydrofolate → a 5-methyltetrahydrofolate + 3-(methylsulfanyl)propanoate + H+ in the cytosol. S,S-dimethyl-beta-propiothetin:tetrahydrofolate S-methyltransferase, no gene assigned.

NAD de novo biosynthesis IV (anaerobic)
- fumarate + L-aspartate → 2-iminosuccinate + H+ + succinate in the cytosol. L-aspartate oxidase (EC 1.5.99.-), encoded by x(889).

UMP biosynthesis II
- (S)-dihydroorotate + fumarate → orotate + succinate in the cytosol. (S)-Dihydroorotate:oxygen oxidoreductase, no gene assigned.

guanylyl molybdenum cofactor biosynthesis
- MoO2-molybdopterin cofactor + GTP + H+ → guanylyl molybdenum cofactor + diphosphate in the cytosol. GTP:molybdenum cofactor guanylyltransferase (EC 2.7.7.77), encoded by x(1110) or x(27).

queuosine biosynthesis
- preQ0 + 2 NADPH + 3 H+ → preQ1 + 2 NADP+ in the cytosol. queuine:NADP+ oxidoreductase (EC 1.7.1.13), encoded by x(158).

anhydromuropeptides recycling I
- N-acetyl-D-muramate 6-phosphate + H2O → (R)-lactate + N-acetyl-D-glucosamine 6-phosphate in the cytosol. MurNAc-6-P etherase (EC 4.2.1.126), encoded by x(218).

superpathway of L-serine and glycine biosynthesis I
- 3-phospho-L-serine + H2O → phosphate + L-serine in the cytosol. L-O-Phosphoserine phosphohydrolase (EC 3.1.3.3), encoded by x(436) or x(435).

nucleoside and nucleotide degradation (archaea)
- guanosine + phosphate → guanine + alpha-D-ribose-1-phosphate in the cytosol. guanosine:orthophosphate ribosyltransferase (EC 2.4.2.1, 2.4.2.15), encoded by x(919).

cyanate degradation
- hydrogencarbonate + H+ ⇌ CO2 + H2O in the cytosol. Carbonic acid hydro-lyase (EC 4.2.1.1), encoded by x(960).

oleate beta-oxidation (thioesterase-dependent, yeast)
- (2E,5Z)-tetradecenoyl-CoA ⇌ (3E,5Z)-tetradeca-3,5-dienoyl-CoA in the cytosol. RXN0-5391 (EC 5.3.3.8), no gene assigned.
- (3E,5Z)-tetradeca-3,5-dienoyl-CoA + H2O → CoA + (3E,5Z)-tetradecadienoate + H+ in the cytosol. RXN0-5390 (EC 3.1.2.-), no gene assigned.

L-rhamnose degradation II
- 2-dehydro-3-deoxy-L-rhamnonate ⇌ (S)-lactaldehyde + pyruvate in the cytosol. rxn01619 (EC 4.1.2.53), encoded by x(1092).

NADH repair (prokaryotes)
- ADP + (S)-NADHX ⇌ AMP + NADH + H+ + phosphate in the cytosol. (6S)-6beta-hydroxy-1,4,5,6-tetrahydronicotinamide-adenine-dinucleotide hydro-lyase (ADP-hydrolysing; NADH-forming) (EC 4.2.1.136), encoded by x(677).

methylphosphonate degradation II
- ATP + methylphosphonate → adenine + alpha-D-ribose-1-methylphosphonate-5-triphosphate in the cytosol. ATP:methylphosphonate 5-triphosphoribosyltransferase (EC 2.7.8.37), encoded by x(958).
- alpha-D-ribose-1-methylphosphonate-5-triphosphate + H2O → alpha-D-ribose-1-methylphosphonate 5-phosphate + diphosphate + H+ in the cytosol. RXN0-6733 (EC 3.6.1.63), encoded by x(836).

methylerythritol phosphate pathway II
- 2-C-methyl-D-erythritol-2,4-cyclodiphosphate + H+ + 2 a reduced ferredoxin [iron-sulfur] cluster → (E)-4-hydroxy-3-methylbut-2-en-1-yl diphosphate + 2 an oxidized ferredoxin [iron-sulfur] cluster + H2O in the cytosol. (E)-4-hydroxy-3-methylbut-2-en-1-yl-diphosphate:oxidized ferredoxin oxidoreductase (EC 1.17.7.1), encoded by x(976).

ubiquinol-6 biosynthesis from 4-aminobenzoate (yeast)
- 3-demethylubiquinol-6 + S-adenosyl-L-methionine → S-adenosyl-L-homocysteine + H+ + ubiquinol-6 in the cytosol. 3-demethylubiquinol-6 3-O-methyltransferase (EC 2.1.1.64), encoded by x(1118).

salidroside biosynthesis
- 4-tyrosol + NAD+ ⇌ (4-hydroxyphenyl)acetaldehyde + NADH + H+ in the cytosol. 4-Hydroxyphenylethanol:NAD+ oxidoreductase (EC 1.1.1.1), encoded by x(910) or x(909).

ethanol degradation IV
- ethanol + hydrogen peroxide → acetaldehyde + 2 H2O in the cytosol. RXN66-1 (EC 1.11.1.6), encoded by x(711).

superpathway of steroid hormone biosynthesis
- 3-beta-hydroxyandrost-5-en-17-one + NAD+ ⇌ 5-androstene-3,17-dione + NADH + H+ in the cytosol. dehydroepiandrosterone dehydrogenase (EC 1.1.1.145), encoded by x(1066).
- 5-androstene-3,17-dione ⇌ androst-4-ene-3,17-dione in the cytosol. 5-androstene-3,17-dione delta5-delta4-isomerase (EC 5.3.3.1), encoded by x(1066).

backdoor pathway of androgen biosynthesis
- 17-alpha-hydroxypregnenolone + NAD+ ⇌ pregn-5-ene-3,20-dione-17-ol + NADH + H+ in the cytosol. 17-hydroxypregnenolone dehydrogenase (EC 1.1.1.145), encoded by x(1066).

progesterone biosynthesis
- NAD+ + pregnenolone ⇌ pregn-5-ene-3,20-dione + NADH + H+ in the cytosol. pregnenolone 3-dehydrogenase (EC 1.1.1.145), encoded by x(1066).

phytol degradation
- NAD+ + phytol ⇌ phytenal + NADH + H+ in the cytosol. phytol dehydrogenase (EC 1.1.1.1), encoded by x(909) or x(910).
- ATP + CoA + phytenate → AMP + phytenoyl-CoA + diphosphate in the cytosol. phytenoyl-CoA synthetase (EC 6.2.1.3), encoded by x(1016) or x(1017) or x(1018) or x(1019) or x(1020) or x(1181) or x(1021).

ketolysis
- acetoacetate + succinyl-CoA ⇌ acetoacetyl-CoA + succinate in the cytosol. Succinyl-CoA:3-oxo-acid CoA-transferase (EC 2.8.3.5), encoded by x(748) or x(747).

naphthalene degradation (aerobic)
- 2-hydroxychromene-2-carboxylate ⇌ trans-O-hydroxybenzylidenepyruvate in the cytosol. rxn03485 (EC 5.99.1.4), encoded by x(816) or x(815).

indole-3-acetate biosynthesis III (bacteria)
- (indol-3-yl)acetamide + H2O → ammonium + (indol-3-yl)acetate in the cytosol. Indole-3-acetamide amidohydrolase (EC 3.5.1.4), encoded by x(964) or x(963) or x(962) or x(961).

thiamine diphosphate biosynthesis III (Staphylococcus)
- thiamine phosphate + H2O → phosphate + thiamine in the cytosol. thiamin phosphatase, extracellular (EC 3.1.3.100), no gene assigned.

ethylene biosynthesis I (plants)
- ATP + L-methionine + H2O → diphosphate + phosphate + S-adenosyl-L-methionine in the cytosol. ATP:L-methione S-adenosyltransferase (EC 2.5.1.6), encoded by x(766).

superpathway of salicylate degradation
- salicylate + NADH + oxygen + 2 H+ → CO2 + catechol + NAD+ + H2O in the cytosol. salicylate,NADH:oxygen oxidoreductase (1-hydroxylating, (EC 1.14.13.1), encoded by x(1120).

L-arginine degradation VI (arginase 2 pathway)
- L-glutamate-5-semialdehyde ⇌ (S)-1-pyrroline-5-carboxylate + H+ + H2O in the cytosol. L-glutamate 5-semialdehyde dehydratase (spontaneous), no gene assigned.

secologanin and strictosidine biosynthesis
- secologanin + tryptamine ⇌ 3-alpha(S)-strictosidine + H2O in the cytosol. 3-alpha(S)-Strictosidine tryptamine-lyase (EC 4.3.3.2), encoded by x(127).

reductive TCA cycle I
- ATP + CoA + succinate ⇌ ADP + phosphate + succinyl-CoA in the cytosol. Succinate:CoA ligase (ADP-forming) (EC 6.2.1.5), encoded by x(512) or x(511) or x(1064) or x(510).

dissimilatory sulfate reduction I (to hydrogen sufide))
- ATP + H+ + sulfate → adenosine 5'-phosphosulfate + diphosphate in the cytosol. ATP:sulfate adenylyltransferase (EC 2.7.7.4), encoded by x(821).

sulfur oxidation II (Fe+3-dependent)
- S0 + glutathione → S-sulfanylglutathione in the cytosol. R08677, no gene assigned.

taurine degradation I
- pyruvate + taurine → L-alanine + sulfoacetaldehyde in the cytosol. taurine:pyruvate aminotransferase (EC 2.6.1.77), encoded by x(688).

thiamine salvage III
- ATP + thiamine → AMP + H+ + thiamine diphosphate in the cytosol. ATP:thiamin pyrophosphotransferase (EC 2.7.6.2), encoded by x(1065).

thiamine salvage IV (yeast)
- thiamine + H2O → 4-amino-2-methyl-5-pyrimidinemethanol + H+ + 5-(2-hydroxyethyl)-4-methylthiazole in the cytosol. Thiamin hydrolase (EC 3.5.99.2), encoded by x(433).

thioredoxin pathway
- NADPH + an oxidized thioredoxin + H+ → NADP+ + a reduced thioredoxin in the cytosol. NADP-thioredoxin reductase (EC 1.8.1.9), encoded by x(1027).

thiosulfate disproportionation IV (rhodanese)
- hydrogen cyanide + thiosulfate → thiocyanate + 2 H+ + sulfite in the cytosol. thiosulfate:cyanide sulfurtranserase (EC 2.8.1.1), encoded by x(324).

L-threonine degradation V
- L-threonine → 2-oxobutanoate + ammonium in the cytosol. L-threonine ammonia-lyase (EC 4.3.1.19), encoded by x(1001) or x(1000) or x(297) or x(296) or x(295).

aminopropanol phosphate biosynthesis II
- NAD+ + L-threonine → L-2-amino-3-oxobutanoate + NADH + H+ in the cytosol. L-Threonine:NAD+ oxidoreductase (EC 1.1.1.103), encoded by x(771).
- L-2-amino-3-oxobutanoate + H+ → aminoacetone + CO2 in the cytosol. L-2-amino-3-oxobutanoate decarboxylation (spontaneous), no gene assigned.

glycine biosynthesis IV
- L-threonine → acetaldehyde + glycine in the cytosol. L-Threonine acetaldehyde-lyase (EC 4.1.2.48), encoded by x(1128).

type IV lipoteichoic acid biosynthesis (S. pneumoniae)
- choline [periplasm] → choline [cytosol]. choline transport via diffusion (extracellular to periplasm), encoded by x(20).

nitrate reduction I (denitrification)
- nitrate [periplasm] + nitrite [cytosol] → nitrate [cytosol] + nitrite [periplasm]. nitrate transport in via nitrite antiport (periplasm), no gene assigned.

pentose phosphate pathway (non-oxidative branch)
- D-sedoheptulose 7-phosphate + D-glyceraldehyde 3-phosphate → D-erythrose 4-phosphate + beta-D-fructofuranose 6-phosphate in the cytosol. Sedoheptulose-7-phosphate:D-glyceraldehyde-3-phosphate (EC 2.2.1.2), encoded by x(754).

L-tryptophan degradation VIII (to tryptophol)
- 2-oxoglutarate + L-tryptophan ⇌ L-glutamate + (indol-3-yl)pyruvate in the cytosol. L-Tryptophan:2-oxoglutarate aminotransferase (EC 2.6.1.27), encoded by x(751).

pyrimidine nucleobases salvage I
- 5-phospho-alpha-D-ribose 1-diphosphate + uracil → diphosphate + UMP in the cytosol. UMP:pyrophosphate phosphoribosyltransferase (EC 2.4.2.9), encoded by x(640).

urea degradation II
- 2 H+ + urea + H2O → 2 ammonium + CO2 in the cytosol. Urea amidohydrolase (EC 3.5.1.5), encoded by x(843) or x(842) or x(841).

xanthine and xanthosine salvage
- 5-phospho-alpha-D-ribose 1-diphosphate + xanthine → diphosphate + XMP in the cytosol. XMP:pyrophosphate phosphoribosyltransferase (EC 2.4.2.22), encoded by x(315).

inosine 5'-phosphate degradation
- phosphate + xanthosine → alpha-D-ribose-1-phosphate + xanthine in the cytosol. Xanthosine:orthophosphate ribosyltransferase (EC 2.4.2.1), encoded by x(919).

superpathway of pentose and pentitol degradation
- D-xylopyranose ⇌ D-xylulose in the cytosol. D-Xylose ketol-isomerase (EC 5.3.1.5), encoded by x(599).

D-arabitol degradation
- ATP + D-xylulose → ADP + H+ + D-xylulose 5-phosphate in the cytosol. ATP:D-xylulose 5-phosphotransferase (EC 2.7.1.17), encoded by x(1028).